Cardiolipin Biosynthesis CL(i-12:0/i-20:0/i-17:0/i-13:0) (SMP0053851, PW054759)

Organism: Homo sapiens
Category: Disease

Description
Cardiolipin (CL) is an important component of the inner mitochondrial membrane where it constitutes about 20% of the total lipid composition. It is essential for the optimal function of numerous enzymes that are involved in mitochondrial energy metabolism. (Wikipedia) Cardiolipin biosynthesis occurs mainly in the mitochondria, but there also exists an alternative synthesis route for CDP-diacylglycerol that takes place in the endoplasmic reticulum. This second route may supplement this pathway. All membrane-localized enzymes are coloured dark green in the image. First, dihydroxyacetone phosphate (or glycerone phosphate) from glycolysis is used by the cytosolic enzyme glycerol-3-phosphate dehydrogenase [NAD(+)] to synthesize sn-glycerol 3-phosphate. Second, the mitochondrial outer membrane enzyme glycerol-3-phosphate acyltransferase esterifies an acyl-group to the sn-1 position of sn-glycerol 3-phosphate to form 1-acyl-sn-glycerol 3-phosphate (lysophosphatidic acid or LPA). Third, the enzyme 1-acyl-sn-glycerol-3-phosphate acyltransferase converts LPA into phosphatidic acid (PA or 1,2-diacyl-sn-glycerol 3-phosphate) by esterifying an acyl-group to the sn-2 position of the glycerol backbone. PA is then transferred to the inner mitochondrial membrane to continue cardiolipin synthesis. Fourth, magnesium-dependent phosphatidate cytidylyltransferase catalyzes the conversion of PA into CDP-diacylglycerol. Fifth, CDP-diacylglycerol--glycerol-3-phosphate 3-phosphatidyltransferase synthesizes phosphatidylglycerophosphate (PGP). Sixth, phosphatidylglycerophosphatase and protein-tyrosine phosphatase dephosphorylates PGP to form phosphatidylglycerol (PG). Last, cardiolipin synthase catalyzes the synthesis of cardiolipin by transferring a phosphatidyl group from a second CDP-diacylglycerol to PG. It requires a divalent metal cation cofactor. Newly synthesized cardiolipins undergo remodeling, a process carried out by the enzyme tafazzin. A mutated tafazzin gene disrupts this post-synthetic remodeling and causes Barth syndrome (BTHS), an X-linked human disease (PMID: 16973164). BTHS patients seem to lack acyl specificity and consequently, many potential cardiolipin species can exist (PMID: 16226238).

Proteins
Phosphatidate cytidylyltransferase 2 (CDS2, O95674); Cardiolipin synthase (CRLS1, Q9UJA2); CDP-diacylglycerol--glycerol-3-phosphate 3-phosphatidyltransferase, mitochondrial (PGS1, Q32NB8); Glycerol-3-phosphate acyltransferase 1, mitochondrial (GPAM, Q9HCL2); Glycerol-3-phosphate dehydrogenase [NAD(+)], cytoplasmic (GPD1, P21695); Phosphatidylglycerophosphatase and protein-tyrosine phosphatase 1 (PTPMT1, Q8WUK0); 1-acyl-sn-glycerol-3-phosphate acyltransferase epsilon (AGPAT5, Q9NUQ2)

Metabolites
CDP-DG(i-12:0/i-20:0); CDP-DG(i-17:0/i-13:0); CL(i-12:0/i-20:0/i-17:0/i-13:0); Coenzyme A; Cytidine monophosphate; Cytidine triphosphate; Dihydroxyacetone phosphate; Glycerol 3-phosphate; Hydrogen Ion; Isododecanoyl-CoA; Isoeicosanoyl-CoA; LPA(i-12:0/0:0); NAD; NADH; PA(i-12:0/i-20:0); PG(i-12:0/i-20:0); PGP(i-12:0/i-20:0); Phosphate; Pyrophosphate; Water

Reactions
1. NADH + Dihydroxyacetone phosphate + Hydrogen Ion => NAD + Glycerol 3-phosphate; catalysed by Glycerol-3-phosphate dehydrogenase [NAD(+)], cytoplasmic (GPD1)
2. Isododecanoyl-CoA + Glycerol 3-phosphate => Coenzyme A + LPA(i-12:0/0:0); catalysed by Glycerol-3-phosphate acyltransferase 1, mitochondrial (GPAM)
3. LPA(i-12:0/0:0) + Isoeicosanoyl-CoA => Coenzyme A + PA(i-12:0/i-20:0); catalysed by 1-acyl-sn-glycerol-3-phosphate acyltransferase epsilon (AGPAT5)
4. Cytidine triphosphate + PA(i-12:0/i-20:0) => CDP-DG(i-12:0/i-20:0) + Pyrophosphate; catalysed by Phosphatidate cytidylyltransferase 2 (CDS2); EC 2.7.7.41
5. CDP-DG(i-12:0/i-20:0) + Glycerol 3-phosphate => Cytidine monophosphate + PGP(i-12:0/i-20:0); catalysed by CDP-diacylglycerol--glycerol-3-phosphate 3-phosphatidyltransferase, mitochondrial (PGS1); EC 2.7.8.5
6. Water + PGP(i-12:0/i-20:0) => Phosphate + PG(i-12:0/i-20:0); catalysed by Phosphatidylglycerophosphatase and protein-tyrosine phosphatase 1 (PTPMT1)
7. CDP-DG(i-17:0/i-13:0) + PG(i-12:0/i-20:0) => CL(i-12:0/i-20:0/i-17:0/i-13:0) + Cytidine monophosphate; catalysed by Cardiolipin synthase (CRLS1)

Linked pathways
Glycolysis via Dihydroxyacetone phosphate

References
PMID 16678169, PMID 21173190, PMID 22409430, PMID 18238778, PMID 16460752, PMID 24549054, PMID 7772607, PMID 14702039, PMID 17974005